v4.1.2 (Halion1/dFBA-Y.lipo): Biotin metabolism
Organism: Yarrowia lipolytica
11 reactions and 12 genes.

reaction | equation | compartment | EC | gene rule | PMID
y000109: acetyl-CoA carboxylase, reaction | acetyl-CoA + ATP + bicarbonate => ADP + H+ + malonyl-CoA + phosphate | cytoplasm | 6.3.4.14 | YALI0E30591g and YALI0C11407g | -
y000146: adenosylmethionine-8-amino-7-oxononanoate transaminase | S-adenosyl-L-methionine + 8-amino-7-oxononanoate <=> 7,8-diaminononanoate + S-adenosyl-4-methylthio-2-oxobutanoate | cytoplasm | 2.6.1.62 | YALI0A08734g or YALI0C05709g | -
y000335: dethiobiotin synthase | ATP + CO2 + 7,8-diaminononanoate <=> ADP + dethiobiotin + 3 H+ + phosphate | cytoplasm | 6.3.3.3 | YALIUNK1 | -
y000229: biotin synthase | dethiobiotin + polysulphur <=> biotin + 2 H+ | cytoplasm | 2.8.1.6 | YALI0D15400g | -
y000230: biotin-[acetyl-CoA-carboxylase] ligase | ATP + biotin + H+ => biotinyl-5'-AMP + diphosphate | cytoplasm | 6.3.4.-, 6.3.4.10, 6.3.4.11, 6.3.4.15, 6.3.4.9 | YALI0E30591g | 9688262
y002142: B-ketoacyl-ACP synthase (acetoacetyl-ACP) | acetyl-ACP + carboxyacetyl-ACP + H+ => CO2 + ACP1 + acetoacetyl-ACP | mitochondrion | 2.3.1.41 | (YALI0F30679g and YALI0D14850g) or (YALI0F30679g and YALI0D24629g) | 8412701
y002145: 3-oxoacyl-ACP reductase (3-hydroxybutanoyl-ACP) | H+ + NADPH + acetoacetyl-ACP => NADP(+) + 3-hydroxybutanoyl-ACP | mitochondrion | 1.1.1.100 | YALI0C19965g or YALI0D05929g or YALI0F29975g | 9388293
y002143: B-ketoacyl-ACP synthase (3-oxo-hexanoyl-ACP) | carboxyacetyl-ACP + H+ + butanoyl-ACP => CO2 + ACP1 + 3-oxo-hexanoyl-ACP | mitochondrion | 2.3.1.41 | (YALI0F30679g and YALI0D14850g) or (YALI0F30679g and YALI0D24629g) | 8412701
y002146: 3-oxoacyl-ACP reductase (3-hydroxyhexanoyl-ACP) | H+ + NADPH + 3-oxo-hexanoyl-ACP => NADP(+) + 3-hydroxyhexanoyl-ACP | mitochondrion | 1.1.1.100 | YALI0C19965g or YALI0D05929g or YALI0F29975g | 9388293
y002144: B-ketoacyl-ACP synthase (3-oxo-octanoyl-ACP) | carboxyacetyl-ACP + H+ + hexanoyl-ACP => CO2 + ACP1 + 3-oxo-octanoyl-ACP | mitochondrion | 2.3.1.41 | (YALI0F30679g and YALI0D14850g) or (YALI0F30679g and YALI0D24629g) | 8412701
y002147: 3-oxoacyl-ACP reductase (3-hydroxyoctanoyl-ACP) | H+ + NADPH + 3-oxo-octanoyl-ACP => NADP(+) + 3-hydroxyoctanoyl-ACP | mitochondrion | 1.1.1.100 | YALI0C19965g or YALI0D05929g or YALI0F29975g | 9388293